AGORA2 Escherichia coli P0302308 14: Pentose phosphate pathway
Organism: Escherichia coli P0302308 14
27 reactions and 23 genes.

1. 5-dehydro-D-gluconate reductase, EC 1.1.1.69
   5-Dehydro-D-gluconate + proton + Nicotinamide adenine dinucleotide phosphate - reduced <-> D-gluconate + Nicotinamide adenine dinucleotide phosphate  (cytosol)

2. gluconokinase, EC 2.7.1.12
   ATP + D-gluconate -> 6-Phospho-D-gluconate + ADP + proton  (cytosol)
   Genes: ECP030230814_RS19060

3. 6-phosphogluconate dehydratase, EC 4.2.1.12
   6-Phospho-D-gluconate -> 2-Dehydro-3-deoxy-D-gluconate 6-phosphate + Water  (cytosol)
   Genes: 1116162.3.2068_2.peg

4. 2-dehydro-3-deoxy-phosphogluconate aldolase, EC 4.1.2.14
   2-Dehydro-3-deoxy-D-gluconate 6-phosphate -> Glyceraldehyde 3-phosphate + Pyruvate  (cytosol)

5. 2-Deoxy-D-ribose-5-phosphate acetaldehyde-lyase, EC 4.1.2.4
   2-deoxy-D-ribose 5-phosphate(2-) <-> Acetaldehyde + Glyceraldehyde 3-phosphate  (cytosol)
   Genes: ECP030230814_RS24500

6. Transaldolase, EC 2.2.1.2
   Glyceraldehyde 3-phosphate + Sedoheptulose 7-phosphate <-> D-Erythrose 4-phosphate + D-Fructose 6-phosphate  (cytosol)
   Genes: 1116162.3.2715_41.peg or 1116162.3.3_41.peg

7. Sedoheptulose 1,7-bisphosphate D-glyceraldehyde-3-phosphate-lyase, EC 4.1.2.13
   Sedoheptulose 1,7-bisphosphate <-> Dihydroxyacetone phosphate + D-Erythrose 4-phosphate  (cytosol)
   Genes: ECP030230814_RS16150 or ECP030230814_RS11770

8. Transketolase, EC 2.2.1.1
   D-Erythrose 4-phosphate + D-xylulose 5-phosphate(2-) <-> D-Fructose 6-phosphate + Glyceraldehyde 3-phosphate  (cytosol)
   Genes: 1116162.3.2716_42.peg or 1116162.3.3233_42.peg

9. Transketolase, EC 2.2.1.1
   alpha-D-Ribose 5-phosphate + D-xylulose 5-phosphate(2-) <-> Glyceraldehyde 3-phosphate + Sedoheptulose 7-phosphate  (cytosol)
   Genes: 1116162.3.2716_42.peg or 1116162.3.3233_42.peg

10. ATPSedoheptulose 7-phosphate 1-phosphotransferase, EC 2.7.1.11
   ATP + Sedoheptulose 7-phosphate -> ADP + proton + Sedoheptulose 1,7-bisphosphate  (cytosol)
   Genes: ECP030230814_RS21775

11. Phosphogluconate Dehydrogenase, EC 1.1.1.351, 1.1.1.44
   6-Phospho-D-gluconate + Nicotinamide adenine dinucleotide phosphate -> Carbon dioxide + Nicotinamide adenine dinucleotide phosphate - reduced + D-ribulose 5-phosphate(2-)  (cytosol)
   Genes: 1116162.3.2264_18.peg

12. Ribulose 5-Phosphate 3-Epimerase, EC 5.1.3.1
   D-ribulose 5-phosphate(2-) <-> D-xylulose 5-phosphate(2-)  (cytosol)
   Genes: ECP030230814_RS18795

13. Ribose-5-Phosphate Isomerase, EC 5.3.1.6
   alpha-D-Ribose 5-phosphate <-> D-ribulose 5-phosphate(2-)  (cytosol)
   Genes: 1116162.3.4510_40.peg

14. Deoxyribokinase, EC 2.7.1.15
   ATP + 2-deoxy-D-ribose -> 2-deoxy-D-ribose 5-phosphate(2-) + ADP + proton  (cytosol)
   Genes: ECP030230814_RS20920 or ECP030230814_RS23995

15. 2-Deoxy-D-Ribose 1-Phosphate 1, 5-Phosphomutase Ec:5.4.2.7
   2-Deoxy-D-ribose 1-phosphate <-> 2-deoxy-D-ribose 5-phosphate(2-)  (cytosol)
   Genes: ECP030230814_RS24510

16. glucose 6-phosphate dehydrogenase
   D-Glucose 6-phosphate + Nicotinamide adenine dinucleotide phosphate -> 6-phospho-D-glucono-1,5-lactone + proton + Nicotinamide adenine dinucleotide phosphate - reduced  (cytosol)
   Genes: ECP030230814_RS10495

17. 6-Phosphogluconolactonase, EC 3.1.1.31
   6-phospho-D-glucono-1,5-lactone + Water -> 6-Phospho-D-gluconate + proton  (cytosol)
   Genes: 1116162.3.857_32.peg

18. Glucose dehydrogenase (ubiquinone-8 as acceptor), periplasmatic
   D-glucose [periplasm] + Water [periplasm] + Ubiquinone-8 [cytosol] -> D-gluconate [periplasm] + proton [periplasm] + Ubiquinol-8 [cytosol]

19. beta-D-Glucose:quinone 1-oxoreductase (menaquinone)
   beta D-glucose + Menaquinone 8 <-> Gluconolactone + Menaquinol 8  (cytosol)
   Genes: 1116162.3.120_17.peg

20. beta-D-Glucose:quinone 1-oxoreductase (ubiquinone), irreversible
   beta D-glucose + Ubiquinone-8 -> Gluconolactone + Ubiquinol-8  (cytosol)
   Genes: 1116162.3.120_17.peg

21. L-idonate 5-dehydrogenase, EC 1.1.1.264
   5-Dehydro-D-gluconate + proton + Nicotinamide adenine dinucleotide - reduced <-> L-Idonate + Nicotinamide adenine dinucleotide  (cytosol)

22. Phosphopentomutase, EC 5.4.2.-, 5.4.2.2, 5.4.2.7
   alpha-D-Ribose 1-phosphate <-> alpha-D-Ribose 5-phosphate  (cytosol)
   Genes: ECP030230814_RS24510

23. Phosphoribosylpyrophosphate Synthetase, EC 2.7.6.1
   ATP + alpha-D-Ribose 5-phosphate <-> AMP + proton + 5-Phospho-alpha-D-ribose 1-diphosphate  (cytosol)
   Genes: ECP030230814_RS07290

24. Ribokinase, EC 2.7.1.15
   ATP + D-ribose -> ADP + proton + alpha-D-Ribose 5-phosphate  (cytosol)
   Genes: ECP030230814_RS20920 or ECP030230814_RS23995

25. D-Ribulokinase, EC 2.7.1.47
   ATP + D-ribulose -> ADP + proton + D-ribulose 5-phosphate(2-)  (cytosol)
   Genes: ECP030230814_RS00305 or ECP030230814_RS15450

26. L-ribulokinase (L-ribulose), EC 2.7.1.16
   ATP + L-Ribulose -> ADP + proton + L-Ribulose 5-phosphate  (cytosol)
   Genes: ECP030230814_RS00305

27. Xylulokinase, EC 2.7.1.17
   ATP + D-xylulose -> ADP + proton + D-xylulose 5-phosphate(2-)  (cytosol)
   Genes: ECP030230814_RS19895

Genes: ECP030230814_RS20920, ECP030230814_RS23995, ECP030230814_RS24500, 1116162.3.2068_2.peg, ECP030230814_RS16150, ECP030230814_RS11770, ECP030230814_RS10495, 1116162.3.2264_18.peg, ECP030230814_RS19060, 1116162.3.120_17.peg, ECP030230814_RS21775, 1116162.3.857_32.peg, ECP030230814_RS24510, ECP030230814_RS07290, ECP030230814_RS00305, ECP030230814_RS15450, ECP030230814_RS18795, 1116162.3.4510_40.peg, 1116162.3.2715_41.peg, 1116162.3.3_41.peg, 1116162.3.2716_42.peg, 1116162.3.3233_42.peg, ECP030230814_RS19895